Streptomycin biosynthesis - Enterobacter sp. DSM 30060
KEGG pathway ens00521
Organism: Enterobacter sp. DSM 30060 (Prokaryotes > Bacteria > Enterobacteria > Enterobacter)
Genes are placed on KEGG's reference pathway by orthology. The organism may not use every step.
Class: Metabolism > Biosynthesis of other secondary metabolites

Streptomycin is an aminocyclitol-aminoglycoside antibiotic produced by Streptomyces griseus. Streptomycin consists of aminocyclitol (streptidine), 6-deoxyhexose (streptose), and N-methyl-L-glucosamine moieties, which are formed by independent biosynthetic pathways. All of the moieties are derived from D-glucose. The streptidine moiety is synthesized via myo-inositol, which is then oxidized at C-1 and transaminated to give scyllo-inosamine. After phosphorylation, the compound is transamidinated by arginine. The same procedure is repeated at the C-3 position. The streptose moiety is made from D-glucose via a dTDP-glucose pathway. The exact biosynthetic route for the N-methyl-L-glucosamine moiety is unknown, though the biosynthetic gene cluster have been proposed.

[dTDP-L-Rha biosynthesis, Glc-1P => dTDP-L-Rha (module M00793, complete in this genome)]
(1) D-Glucose 1-phosphate => dTDP-glucose. dTTP + D-Glucose 1-phosphate <=> Diphosphate + dTDP-glucose (R02328, EC 2.7.7.24). Catalysed by glucose-1-phosphate thymidylyltransferase: rfbA (HWQ15_00005).
(2) dTDP-glucose => dTDP-4-oxo-6-deoxy-D-glucose. dTDP-glucose <=> dTDP-4-oxo-6-deoxy-D-glucose + H2O (R06513, EC 4.2.1.46). Catalysed by dTDP-glucose 4,6-dehydratase: rfbB (HWQ15_00015).
(3) dTDP-4-oxo-6-deoxy-D-glucose <=> dTDP-4-dehydro-beta-L-rhamnose (R06514, EC 5.1.3.13). Catalysed by dTDP-4-dehydrorhamnose 3,5-epimerase: rfbC (HWQ15_23095).
(4) dTDP-4-dehydro-beta-L-rhamnose => dTDP-L-rhamnose. dTDP-L-rhamnose + NADP+ <=> dTDP-4-dehydro-beta-L-rhamnose + NADPH + H+ (R02777, EC 1.1.1.133). Catalysed by dTDP-4-dehydrorhamnose reductase: rfbD (HWQ15_00010).

[Further reactions]
D-Glucose 1-phosphate <=> D-Glucose 6-phosphate (R08639, EC 5.4.2.2). Catalysed by phosphoglucomutase: pgm (HWQ15_14760).
1D-myo-Inositol 3-phosphate => myo-Inositol. 1D-myo-Inositol 3-phosphate + H2O <=> myo-Inositol + Orthophosphate (R01187, EC 3.1.3.25). Catalysed by myo-inositol-1(or 4)-monophosphatase: suhB (HWQ15_02145).
D-Glucose => D-Glucose 6-phosphate. ATP + D-Glucose <=> ADP + D-Glucose 6-phosphate (R00299, EC 2.7.1.2). Catalysed by glucokinase: glk (HWQ15_01250).

[Compounds on the reference map, across all species]
D-Glucose; D-Glucose 6-phosphate; D-Glucose 1-phosphate; myo-Inositol; Streptomycin; dTDP-4-dehydro-beta-L-rhamnose; 2,4,6/3,5-Pentahydroxycyclohexanone; dTDP-glucose; Streptidine 6-phosphate; Streptomycin 6-phosphate; 1-Amino-1-deoxy-scyllo-inositol; Dihydrostreptomycin 6-phosphate; 1-Amino-1-deoxy-scyllo-inositol 4-phosphate; 1-Guanidino-1-deoxy-scyllo-inositol 4-phosphate; 1D-1-Guanidino-3-amino-1,3-dideoxy-scyllo-inositol; dTDP-L-rhamnose; dTDP-L-dihydrostreptose; 1D-myo-Inositol 3-phosphate; 1-Guanidino-1-deoxy-scyllo-inositol; 1D-1-Guanidino-1-deoxy-3-dehydro-scyllo-inositol; O-(1->4)-alpha-L-Dihydrostreptosyl-streptidine 6-phosphate; NDP-N-methyl-L-glucosamine; N1-Amidinostreptamine 6-phosphate; dTDP-4-oxo-6-deoxy-D-glucose

[Modules complete in this genome]
dTDP-L-Rha biosynthesis, Glc-1P => dTDP-L-Rha (M00793)

[Drugs]
Streptomycin (INN)

[Related pathways]
Polyketide sugar unit biosynthesis
